Butanoate metabolism in an organism or community that the file does not name
Subsystem of modelGb7_bin9 (Angione-Lab/XTREAM-WP2-metabolic-modelling), a genome-scale metabolic model of an organism or community that the file does not name. It holds 9 reactions and 6 genes.
The model file names no subsystems; reactions are grouped by the subsystem or pathway that their identifiers have in BiGG, VMH, KEGG or MetaCyc, so a group may be only a fragment of its pathway.

reaction | equation | compartment | EC | gene rule | PMID
3-HYDROXYBUTYRATE-DEHYDROGENASE-RXN | (R)-3-Hydroxybutanoate + NAD+ ⇌ Acetoacetate + H+ + NADH | cytosol | 1.1.1.30 | NODE_73622_length_2303_cov_49_675267 | -
HCO3 equilibration reaction | CO2 + H2O ⇌ H+ + Bicarbonate | cytosol | 4.2.1.1 | none (spontaneous) | -
HMGL_2 | Hydroxymethylglutaryl CoA → Acetoacetate + Acetyl-CoA | cytosol | - | NODE_21807_length_4720_cov_51_914898 | -
T2ECR | Crotonoyl-CoA + H+ + NADPH → Butanoyl-CoA + NADP+ | cytosol | - | NODE_30249_length_3920_cov_51_484088 | -
Acetoin dehydrogenase | R Acetoin + NAD+ → Diacetyl + H+ + NADH | cytosol | 1.1.1.303 | NODE_10599_length_6969_cov_40_913075 or NODE_50095_length_2916_cov_47_823139 | -
ACTD_1 | Diacetyl + NADH + H+ → R Acetoin + NAD+ | cytosol | - | NODE_132026_length_1576_cov_86_974359 | -
Acetoin dehydrogenase | R Acetoin + NADP+ → Diacetyl + H+ + NADPH | cytosol | - | NODE_10599_length_6969_cov_40_913075 or NODE_50095_length_2916_cov_47_823139 | -
SAOR | Diacetyl + NADH + H+ → S-acetoin + NAD+ | cytosol | - | NODE_132026_length_1576_cov_86_974359 | -
ARSR | R Acetoin ⇌ S-acetoin | cytosol | - | - | -